MD3 (SystemsBioinformatics/pub-data): MetaDraft reactions bigg2v1-bsu
Organism: Pseudomonas putida KT2440
113 reactions and 49 genes.

1. Acyl-CoA dehydrogenase (butanoyl-CoA), EC 1.3.1.44, 1.3.99.2
   Crotonoyl-CoA + H+ + NADH ⇌ Butanoyl-CoA + NAD+  (cytosol)
   Genes: PP_3226

2. Acyl CoA dehydrogenase  2 methylbutnoyl CoA, EC 1.3.99.2
   2 2-Methylbutanoyl-CoA + O2 → 2 Trans-2-Methylbut-2-enoyl-CoA + 2 H2O  (cytosol)
   Genes: PP_3226

3. Acyl CoA dehydrogenase  isobutyryl CoA, EC 1.3.99.2
   2 Isobutyryl-CoA + O2 → 2 2-Methylprop-2-enoyl-CoA + 2 H2O  (cytosol)
   Genes: PP_3226

4. [acyl-carrier-protein] phosphodiesterase, EC 3.1.4.14
   Acyl carrier protein + H2O → Apoprotein + H+ + Pantetheine 4'-phosphate  (cytosol)
   Genes: PP_4538

5. Adenosine transport in via proton symport
   Adenosine [extracellular space] + H+ [extracellular space] ⇌ Adenosine [cytosol] + H+ [cytosol]
   Genes: PP_3641

6. N6 acetyl LL 2 6 diaminoheptanedioate amidohydrolase
   N6 Acetyl LL 2 6 diaminopimelate + H2O ⇌ LL-2,6-Diaminoheptanedioate + Acetate  (cytosol)
   Genes: PP_2704

7. L-arabinose transport via ABC system, EC 3.6.3.17
   L-Arabinose [extracellular space] + ATP [cytosol] + H2O [cytosol] → ADP [cytosol] + L-Arabinose [cytosol] + H+ [cytosol] + Phosphate [cytosol]
   Genes: PP_2262

8. Arsenobetaine transport in via proton symport
   ARSENOBETAINE C5H11AsO2 [extracellular space] + H+ [extracellular space] → ARSENOBETAINE C5H11AsO2 [cytosol] + H+ [cytosol]
   Genes: PP_3628

9. Bile acid transport in via sodium symport
   Bile acid [extracellular space] + Sodium [extracellular space] → Bile acid [cytosol] + Sodium [cytosol]
   Genes: PP_3247

10. Cobalamin uptake in via ABC transport
   ATP [cytosol] + Cob II alamin C62H88CoN13O14P [extracellular space] + H2O [cytosol] → ADP [cytosol] + Cob II alamin C62H88CoN13O14P [cytosol] + H+ [cytosol] + Phosphate [cytosol]
   Genes: PP_4687 and PP_2417

11. Cadmium transport out via ABC system, EC 3.6.3.3, 3.6.3.46
   ATP [cytosol] + Cadmium [cytosol] + H2O [cytosol] → ADP [cytosol] + Cadmium [extracellular space] + H+ [cytosol] + Phosphate [cytosol]
   Genes: PP_0041

12. Cytosine transport in via proton symport
   Cytosine [extracellular space] + H+ [extracellular space] → Cytosine [cytosol] + H+ [cytosol]
   Genes: PP_3641

13. Copper export via ATPase, EC 3.6.3.-, 3.6.3.4
   ATP [cytosol] + Copper [cytosol] + H2O [cytosol] → ADP [cytosol] + Copper [extracellular space] + H+ [cytosol] + Phosphate [cytosol]
   Genes: PP_0586

14. Deoxyadenosine transport in via proton symport
   Deoxyadenosine [extracellular space] + H+ [extracellular space] → Deoxyadenosine [cytosol] + H+ [cytosol]
   Genes: PP_3641

15. D amino acid oxidase, EC 1.4.3.19, 1.4.3.3
   D-Alanine + H2O + O2 → Hydrogen peroxide + Ammonium + Pyruvate  (cytosol)
   Genes: PP_0612

16. Deoxyribose transport via ABC system
   ATP [cytosol] + Deoxyribose [extracellular space] + H2O [cytosol] → ADP [cytosol] + Deoxyribose [cytosol] + H+ [cytosol] + Phosphate [cytosol]
   Genes: PP_2759

17. Fatty acid  CoA ligase  tetradecanoate
   ATP + CoA + Tetradecanoate (n-C14:0) ⇌ AMP + Diphosphate + Tetradecanoyl-CoA (n-C14:0CoA)  (cytosol)
   Genes: PP_3458

18. Fatty acid  CoA ligase  Iso C140
   ATP + CoA + Fatty acid (Iso-C14:0) ⇌ AMP + Iso C140 CoA + Diphosphate  (cytosol)
   Genes: PP_3458

19. Fatty acid  CoA ligase  anteiso C150
   ATP + CoA + Fatty acid (Anteiso-C15:0) ⇌ AMP + Anteiso C150 CoA + Diphosphate  (cytosol)
   Genes: PP_3458

20. Fatty acid  CoA ligase  Iso C150
   ATP + CoA + Fatty acid (Iso-C15:0) ⇌ AMP + Iso C150 CoA + Diphosphate  (cytosol)
   Genes: PP_3458

21. Fatty acid  CoA ligase  hexadecanoate, EC 6.2.1.3
   ATP + CoA + Hexadecanoate (n-C16:0) ⇌ AMP + Palmitoyl-CoA (n-C16:0CoA) + Diphosphate  (cytosol)
   Genes: PP_3458

22. Fatty acid  CoA ligase  Iso C160
   ATP + CoA + Fatty acid (iso-C16:0) ⇌ AMP + Iso C160 CoA + Diphosphate  (cytosol)
   Genes: PP_3458

23. Fatty acid  CoA ligase  hexadecenoate
   ATP + CoA + Hexadecenoate (n-C16:1) ⇌ AMP + Hexadecenoyl-CoA (n-C16:1CoA) + Diphosphate  (cytosol)
   Genes: PP_3458

24. Fatty acid  CoA ligase  Iso C161
   ATP + CoA + Fatty acid (Iso-C16:1) ⇌ AMP + Iso C161 CoA + Diphosphate  (cytosol)
   Genes: PP_3458

25. Fatty acid  CoA ligase  anteiso C170
   ATP + CoA + Fatty acid (Anteiso-C17:0) ⇌ AMP + Anteiso C170 CoA + Diphosphate  (cytosol)
   Genes: PP_3458

26. Fatty acid  CoA ligase  Iso C170
   ATP + CoA + Fatty acid (Iso-C17:0) ⇌ AMP + Iso C170 CoA + Diphosphate  (cytosol)
   Genes: PP_3458

27. Fatty acid  CoA ligase  anteiso C171
   ATP + CoA + Fatty acid (Anteiso-C17:1) ⇌ AMP + Anteiso C171 CoA + Diphosphate  (cytosol)
   Genes: PP_3458

28. Fatty acid  CoA ligase  Iso C171
   ATP + CoA + Fatty acid (Iso-C17:1) ⇌ AMP + Iso C171 CoA + Diphosphate  (cytosol)
   Genes: PP_3458

29. Fatty acid  CoA ligase  octadecanoate, EC 6.2.1.3
   ATP + CoA + Octadecanoate (n-C18:0) ⇌ AMP + Diphosphate + Stearyl CoA n C180CoA  (cytosol)
   Genes: PP_3458

30. Fatty acid  CoA ligase  octadecenoate
   ATP + CoA + Octadecenoate (n-C18:1) ⇌ AMP + Octadecenoyl-CoA (n-C18:1CoA) + Diphosphate  (cytosol)
   Genes: PP_3458

31. Ferric iron uptake, plasma membrane
   Iron (Fe3+) [extracellular space] → Iron (Fe3+) [cytosol]
   Genes: PP_0180

32. Ferrichrome transport via ABC system
   ATP [cytosol] + Ferrichrome C24H38FeN9O11 [extracellular space] + H2O [cytosol] → ADP [cytosol] + Ferrichrome C24H38FeN9O11 [cytosol] + H+ [cytosol] + Phosphate [cytosol]
   Genes: PP_2592 and PP_2591 and PP_2594 and PP_2593

33. Flavin reductase, EC 1.5.1.30, 1.5.1.41
   H+ + NADPH + Riboflavin → NADP+ + Reduced riboflavin  (cytosol)
   Genes: PP_2490

34. Galactarate transport in via proton symport
   D Galactarate [extracellular space] + H+ [extracellular space] → D Galactarate [cytosol] + H+ [cytosol]
   Genes: PP_3600

35. Galactarate dehydratase, EC 4.2.1.42
   D Galactarate → 5 Dehydro 4 deoxy D glucarate + H2O  (cytosol)
   Genes: PP_3601

36. 5 dehydro 4 deoxyglucarate dehydratase
   5 Dehydro 4 deoxy D glucarate + H+ → 2 5 Dioxopentanoate + CO2 + H2O  (cytosol)
   Genes: PP_3599

37. D-glucarate transport via proton symport, reversible
   D-Glucarate [extracellular space] + H+ [extracellular space] → D-Glucarate [cytosol] + H+ [cytosol]
   Genes: PP_3600

38. Glucarate dehydratase, EC 4.2.1.40
   D-Glucarate → 5 Dehydro 4 deoxy D glucarate + H2O  (cytosol)
   Genes: PP_4757

39. Na+/glutamate symport
   L-Glutamate [extracellular space] + Sodium [extracellular space] → L-Glutamate [cytosol] + Sodium [cytosol]
   Genes: PP_5131

40. Glycerol 3 phosphate transport in via proton symport
   Glycerol 3-phosphate [extracellular space] + H+ [extracellular space] → Glycerol 3-phosphate [cytosol] + H+ [cytosol]
   Genes: PP_2548

41. Glycine betaine transport via proton symport, reversible
   Glycine betaine [extracellular space] + H+ [extracellular space] ⇌ Glycine betaine [cytosol] + H+ [cytosol]
   Genes: PP_3628

42. Glycine oxidase, EC 1.4.3.19, 1.4.3.3
   Glycine + H2O + O2 → Glyoxylate + Hydrogen peroxide + Ammonium  (cytosol)
   Genes: PP_0612

43. Guanosine transport in via proton symport
   Guanosine [extracellular space] + H+ [extracellular space] ⇌ Guanosine [cytosol] + H+ [cytosol]
   Genes: PP_3641

44. Mercury transport
   Mercury charged 2 Hg [extracellular space] ⇌ Mercury charged 2 [cytosol]
   Genes: PP_0588

45. L histidine reversible transport via proton symport
   H+ [extracellular space] + L-Histidine [extracellular space] → H+ [cytosol] + L-Histidine [cytosol]
   Genes: PP_0660

46. L amino acid ligase  ala his
   L-Alanine + ATP + L-Histidine → ADP + Ala His + H+ + Phosphate  (cytosol)
   Genes: PP_0730

47. L amino acid ligase  ser his
   ATP + L-Histidine + L-Serine → ADP + H+ + Phosphate + Ser His  (cytosol)
   Genes: PP_0730

48. L amino acid ligase  met his
   ATP + L-Histidine + L-Methionine → ADP + H+ + Met His + Phosphate  (cytosol)
   Genes: PP_0730

49. Isoleucine dehydrogenase, EC 1.4.1.9
   H2O + L-Isoleucine + NAD+ ⇌ R 2 Oxo 3 methylpentanoate + H+ + NADH + Ammonium  (cytosol)
   Genes: PP_4617

50. Inosine transport in via proton symport
   H+ [extracellular space] + Inosine [extracellular space] ⇌ H+ [cytosol] + Inosine [cytosol]
   Genes: PP_3641

51. L amino acid ligase  L glycine L glycine
   ATP + 2 Glycine → ADP + Glycylglycine + H+ + Phosphate  (cytosol)
   Genes: PP_0730

52. L amino acid ligase  Thr Thr
   ATP + 2 L-Threonine → ADP + H+ + Phosphate + Thr Thr  (cytosol)
   Genes: PP_0730

53. L amino acid ligase  Ala Val
   L-Alanine + ATP + L-Valine → ADP + Ala Val + H+ + Phosphate  (cytosol)
   Genes: PP_0730

54. L amino acid ligase  Ser Val
   ATP + L-Serine + L-Valine → ADP + H+ + Phosphate + Ser Val  (cytosol)
   Genes: PP_0730

55. L amino acid ligase  Gly Leu
   ATP + Glycine + L-Leucine → ADP + Gly Leu + H+ + Phosphate  (cytosol)
   Genes: PP_0730

56. L amino acid ligase  ser leu
   ATP + L-Leucine + L-Serine → ADP + H+ + Phosphate + Ser Leu  (cytosol)
   Genes: PP_0730

57. L amino acid ligase  Ala Leu
   L-Alanine + ATP + L-Leucine → ADP + Ala Leu + H+ + Phosphate  (cytosol)
   Genes: PP_0730

58. L amino acid ligase  Thr Leu
   ATP + L-Leucine + L-Threonine → ADP + H+ + Phosphate + Thr Leu  (cytosol)
   Genes: PP_0730

59. L amino acid ligase  Ala Ile
   L-Alanine + ATP + L-Isoleucine → ADP + Ala Ile + H+ + Phosphate  (cytosol)
   Genes: PP_0730

60. L amino acid ligase  Ser Ile
   ATP + L-Isoleucine + L-Serine → ADP + H+ + Phosphate + Ser Ile  (cytosol)
   Genes: PP_0730

61. L amino acid ligase  L alanylglycine
   L-Alanine + ATP + Glycine → L alanylglycine + ADP + H+ + Phosphate  (cytosol)
   Genes: PP_0730

62. L amino acid ligase  gly phe
   ATP + Glycine + L-Phenylalanine → ADP + Gly Phe + H+ + Phosphate  (cytosol)
   Genes: PP_0730

63. L amino acid ligase  Ala phe
   L-Alanine + ATP + L-Phenylalanine → ADP + Ala Phe + H+ + Phosphate  (cytosol)
   Genes: PP_0730

64. L amino acid  ser phe
   ATP + L-Phenylalanine + L-Serine → ADP + H+ + Phosphate + Ser Phe  (cytosol)
   Genes: PP_0730

65. L amino acid ligase  Thr Phe
   ATP + L-Phenylalanine + L-Threonine → ADP + H+ + Phosphate + Thr Phe  (cytosol)
   Genes: PP_0730

66. L amino acid ligase  gly tyr
   ATP + Glycine + L-Tyrosine → ADP + Gly Try + H+ + Phosphate  (cytosol)
   Genes: PP_0730

67. L amino acid ligase  L serylglycine
   ATP + Glycine + L-Serine → L Serylglycine + ADP + H+ + Phosphate  (cytosol)
   Genes: PP_0730

68. L amino acid  Ala Tyr
   L-Alanine + ATP + L-Tyrosine → ADP + Ala Tyr + H+ + Phosphate  (cytosol)
   Genes: PP_0730

69. L amino acid ligase  Ser Tyr
   ATP + L-Serine + L-Tyrosine → ADP + H+ + Phosphate + Ser Tyr  (cytosol)
   Genes: PP_0730

70. L amino acid ligase  ala trp
   L-Alanine + ATP + L-Tryptophan → ADP + Ala Trp + H+ + Phosphate  (cytosol)
   Genes: PP_0730

71. L amino acid ligase  ser trp
   ATP + L-Serine + L-Tryptophan → ADP + H+ + Phosphate + Ser Trp  (cytosol)
   Genes: PP_0730

72. L amino acid ligase  gly gln
   ATP + L-Glutamine + Glycine → ADP + Gly Gln + H+ + Phosphate  (cytosol)
   Genes: PP_0730

73. L amino acid ligase  ala gln, EC 6.3.2.28
   L-Alanine + ATP + L-Glutamine → ADP + Ala Gln + H+ + Phosphate  (cytosol)
   Genes: PP_0730

74. L amino acid ligase  ser gln
   ATP + L-Glutamine + L-Serine → ADP + H+ + Phosphate + Ser Gln  (cytosol)
   Genes: PP_0730

75. L amino acid ligase  thr gln
   ATP + L-Glutamine + L-Threonine → ADP + H+ + Phosphate + Thr Gln  (cytosol)
   Genes: PP_0730

76. L amino acid ligase  ala asn
   L-Alanine + L-Asparagine + ATP → ADP + Ala Asn + H+ + Phosphate  (cytosol)
   Genes: PP_0730

77. L amino acid ligase  thr gly
   ATP + Glycine + L-Threonine → Thr Gly + ADP + H+ + Phosphate  (cytosol)
   Genes: PP_0730

78. L amino acid ligase  Ala Ala
   2 L-Alanine + ATP → ADP + Ala Ala + H+ + Phosphate  (cytosol)
   Genes: PP_0730

79. L amino acid ligase  Ser Ala
   L-Alanine + ATP + L-Serine → ADP + H+ + Phosphate + Ser Ala  (cytosol)
   Genes: PP_0730

80. L amino acid ligase  Ala Ser
   L-Alanine + ATP + L-Serine → ADP + Ala Ser + H+ + Phosphate  (cytosol)
   Genes: PP_0730

81. L amino acid ligase  Ser Ser
   ATP + 2 L-Serine → ADP + H+ + Phosphate + Ser Ser  (cytosol)
   Genes: PP_0730

82. L amino acid ligase  Gly Cys
   ATP + L-Cysteine + Glycine → ADP + Gly Cys + H+ + Phosphate  (cytosol)
   Genes: PP_0730

83. Lipoteichoic acid synthesis  n24   unliked  D alanine substituted
   2400 D-Alanine + 2400 ATP + 2400 CDPglycerol + Diglucosyl 1 2 diacylglycerol + 2400 H2O → 2400 AMP + 2400 CMP + 4800 H+ + Lipoteichoic acid n24 linked D alanine substituted + 2400 Diphosphate  (cytosol)
   Genes: PP_2563

84. L leucine dehydrogenase, EC 1.4.1.9
   H2O + L-Leucine + NAD+ ⇌ 4-Methyl-2-oxopentanoate + H+ + NADH + Ammonium  (cytosol)
   Genes: PP_4617

85. L-methionine transport via ABC system
   ATP [cytosol] + H2O [cytosol] + L-Methionine [extracellular space] → ADP [cytosol] + H+ [cytosol] + L-Methionine [cytosol] + Phosphate [cytosol]
   Genes: PP_0113 and PP_0114

86. L amino acid ligase  Gly Met
   ATP + Glycine + L-Methionine → ADP + Gly Met + H+ + Phosphate  (cytosol)
   Genes: PP_0730

87. L amino acid ligase  Ala Met
   L-Alanine + ATP + L-Methionine → ADP + Ala Met + H+ + Phosphate  (cytosol)
   Genes: PP_0730

88. L amino acid ligase  Ser Met
   ATP + L-Methionine + L-Serine → ADP + H+ + Phosphate + Ser Met  (cytosol)
   Genes: PP_0730

89. L amino acid ligase  Thr Met
   ATP + L-Methionine + L-Threonine → ADP + H+ + Phosphate + Thr Met  (cytosol)
   Genes: PP_0730

90. L amino acid ligase  met met
   ATP + 2 L-Methionine → ADP + H+ + Met Met + Phosphate  (cytosol)
   Genes: PP_0730

91. L amino acid ligase  met phe
   ATP + L-Methionine + L-Phenylalanine → ADP + H+ + Met Phe + Phosphate  (cytosol)
   Genes: PP_0730

92. L amino acid ligase  Met Tyr
   ATP + L-Methionine + L-Tyrosine → ADP + H+ + Met Tyr + Phosphate  (cytosol)
   Genes: PP_0730

93. D-methionine transport via ABC system
   ATP [cytosol] + H2O [cytosol] + D-Methionine [extracellular space] → ADP [cytosol] + H+ [cytosol] + D-Methionine [cytosol] + Phosphate [cytosol]
   Genes: PP_0113 and PP_0114

94. L methionine S oxide transport via ABC system
   ATP [cytosol] + H2O [cytosol] + L Methionine S oxide [extracellular space] → ADP [cytosol] + H+ [cytosol] + L Methionine S oxide [cytosol] + Phosphate [cytosol]
   Genes: PP_0113 and PP_0114

95. L methionine R oxide transport via ABC system
   ATP [cytosol] + H2O [cytosol] + L methionine R oxide [extracellular space] → ADP [cytosol] + H+ [cytosol] + L methionine R oxide [cytosol] + Phosphate [cytosol]
   Genes: PP_0113 and PP_0114

96. Molybdate transport via ABC system, EC 3.6.3.29
   ATP [cytosol] + H2O [cytosol] + Molybdate [extracellular space] → ADP [cytosol] + H+ [cytosol] + Molybdate [cytosol] + Phosphate [cytosol]
   Genes: PP_3829

97. Sodium proton antiporter  HNA is 11
   H+ [extracellular space] + Sodium [cytosol] → H+ [cytosol] + Sodium [extracellular space]
   Genes: PP_2226 or PP_2228 or PP_2230

98. Nitrate transport in via proton symport
   H+ [extracellular space] + Nitrate [extracellular space] → H+ [cytosol] + Nitrate [cytosol]
   Genes: PP_2092

99. Puromycin efflux  via ABC system
   ATP [cytosol] + H2O [cytosol] + Puromycin [cytosol] → ADP [cytosol] + H+ [cytosol] + Phosphate [cytosol] + Puromycin [extracellular space]
   Genes: PP_1388

100. D ribose transport out via ABC system
   ATP [cytosol] + H2O [cytosol] + D-Ribose [cytosol] → ADP [cytosol] + H+ [cytosol] + Phosphate [cytosol] + D-Ribose [extracellular space]
   Genes: PP_2759

101. Spermidine transport in via proton antiport
   H+ [extracellular space] + Spermidine [cytosol] → H+ [cytosol] + Spermidine [extracellular space]
   Genes: PP_0484

102. Glycerol teichoic acid  n45   unlinked  unsubstituted
   45 CDPglycerol + UDP-N-acetyl-D-glucosamine + UDP-N-acetyl-D-mannosamine → 45 CMP + Glycerol teichoic acid n45 unlinked unsubstituted + 46 H+ + UDP + UMP  (cytosol)
   Genes: PP_1804 and PP_3141

103. Glycerol teichoic acid  n45   unlinked  D ala substituted
   45 D-Alanine + 45 ATP + 45 CDPglycerol + 45 H2O + UDP-N-acetyl-D-glucosamine + UDP-N-acetyl-D-mannosamine → 45 AMP + 45 CMP + Glycerol teichoic acid n45 unlinked D ala substituted + 91 H+ + 45 Diphosphate + UDP + UMP  (cytosol)
   Genes: PP_2563 and PP_1804 and PP_3141

104. Glycerol teichoic acid  n45   unlinked  glucose substituted
   45 CDPglycerol + H2O + UDP-N-acetyl-D-glucosamine + UDP-N-acetyl-D-mannosamine + 45 UDPglucose → 45 CMP + Glycerol teichoic acid n45 unlinked glucose substituted + 91 H+ + 46 UDP + UMP  (cytosol)
   Genes: PP_1804 and PP_3141

105. UDP N acetylglucosamine 4 epimerase, EC 5.1.3.2, 5.1.3.7
   UDP-N-acetyl-D-glucosamine → UDP N acetyl D galactosamine  (cytosol)
   Genes: PP_0501 or PP_3129

106. UDPglucose 4-epimerase, EC 5.1.3.2
   UDPglucose ⇌ UDPgalactose  (cytosol)
   Genes: PP_3129

107. Valine dehydrogenase, EC 1.4.1.23, 1.4.1.9
   H2O + NAD+ + L-Valine ⇌ 3-Methyl-2-oxobutanoate + H+ + NADH + Ammonium  (cytosol)
   Genes: PP_4617

108. Xanthosine transport in via proton symport
   H+ [extracellular space] + Xanthosine [extracellular space] ⇌ H+ [cytosol] + Xanthosine [cytosol]
   Genes: PP_3641

109. Acetoin dehydrogenase
   R Acetoin + CoA + NAD+ → Acetaldehyde + Acetyl-CoA + H+ + NADH  (cytosol)
   Genes: (PP_0555 and PP_0554) or PP_4764

110. Acetoin transport via ABC system
   R Acetoin [extracellular space] + ATP [cytosol] + H2O [cytosol] → R Acetoin [cytosol] + ADP [cytosol] + H+ [cytosol] + Phosphate [cytosol]
   Genes: PP_2317

111. Acetoin efflux  via ABC system
   R Acetoin [cytosol] + ATP [cytosol] + H2O [cytosol] → R Acetoin [extracellular space] + ADP [cytosol] + H+ [cytosol] + Phosphate [cytosol]
   Genes: PP_2317

112. Potassium reversible transport  via proton symport
   H+ [extracellular space] + Potassium [extracellular space] → H+ [cytosol] + Potassium [cytosol]
   Genes: PP_3573

113. Potassium transport out via proton antiport
   H+ [extracellular space] + Potassium [cytosol] → H+ [cytosol] + Potassium [extracellular space]
   Genes: PP_2226 or PP_2228 or PP_2230